Phosphatidylethanolamine Biosynthesis PE(16:0/20:3(8Z,11Z,14Z)) (SMP0087577, PW088596)

Organism: Rattus norvegicus
Category: Metabolite Pathway / Metabolic
Propagated by homology from SM

Description:
Phosphatidylethanolamines (PE) are a class of phospholipids that incorporate a phosphoric acid headgroup into a diacylglycerol backbone. They are the second most abundant phospholipid in eukaryotic cell membranes, and contrary to phosphatidylcholine, it is concentrated with phosphatidylserine in the cell membrane's inner leaflet. In the visualization, all enzymes that are dark green in colour are membrane-localized. The first pathway synthesizes phosphatidylethanolamine from ethanolamine via the Kennedy pathway. First, the cytosol-localized enzyme choline/ethanolamine kinase catalyzes the conversion of choline into phosphocholine. Second, choline-phosphate cytidylyltransferase, localized to the endoplasmic reticulum membrane, catalyzes the conversion of phosphocholine to CDP-choline. Last, choline/ethanolaminephosphotransferase catalyzes phosphatidylcholine biosynthesis from CDP-choline. It requires either magnesium or manganese ions as cofactors. Phosphatidylethanolamine is also synthesized from phosphatidylserine at the mitochondrial inner membrane by phosphatidylserine decarboxylase. Phosphatidylserine, itself, is synthesized using a base-exchange reaction with phosphatidylcholine. This reaction is catalyzed by phosphatidylserine synthase which is located in the endoplasmic reticulum membrane.

Steps:
1. L-Serine + PC(16:0/20:3(8Z,11Z,14Z)) => PS(16:0/20:3(8Z,11Z,14Z)) + Choline; catalyst: Phosphatidylserine synthase 1 (Ptdss1); EC 2.7.8.-
2. Transport: PS(16:0/20:3(8Z,11Z,14Z)) [Endoplasmic Reticulum Membrane] => PS(16:0/20:3(8Z,11Z,14Z)) [Mitochondrial Inner Membrane]
3. PS(16:0/20:3(8Z,11Z,14Z)) => PE(16:0/20:3(8Z,11Z,14Z)) + Carbon dioxide; catalyst: Phosphatidylserine decarboxylase proenzyme, mitochondrial (Pisd)
4. Transport: PE(16:0/20:3(8Z,11Z,14Z)) [Endoplasmic Reticulum Membrane] => PE(16:0/20:3(8Z,11Z,14Z)) [Mitochondrial Inner Membrane]
5. Ethanolamine + Adenosine triphosphate => Adenosine diphosphate + Hydrogen Ion + O-Phosphoethanolamine; catalyst: Choline/ethanolamine kinase (Chka); EC 2.7.1.82
6. Cytidine triphosphate + O-Phosphoethanolamine => CDP-Ethanolamine + Pyrophosphate; catalyst: Ethanolamine-phosphate cytidylyltransferase (Pcyt2); EC 2.7.7.14
7. CDP-Ethanolamine + DG(16:0/20:3(8Z,11Z,14Z)/0:0) => Cytidine monophosphate + PE(16:0/20:3(8Z,11Z,14Z)); catalyst: Cholinephosphotransferase 1 (Chpt1)

Linked pathways:
Phosphatidylcholine Biosynthesis via PC(16:0/20:3(8Z,11Z,14Z))

Proteins:
Phosphatidylserine decarboxylase proenzyme, mitochondrial (Pisd, D3ZAW2); Phosphatidylserine synthase 1 (Ptdss1, Q5PQL5); Ethanolamine-phosphate cytidylyltransferase (Pcyt2, O88637); Choline kinase alpha (Chka, Q01134); Cholinephosphotransferase 1 (Chpt1, Q66H21)

Metabolites:
Adenosine diphosphate; Adenosine triphosphate; CDP-Ethanolamine; Carbon dioxide; Choline; Cytidine monophosphate; Cytidine triphosphate; DG(16:0/20:3(8Z,11Z,14Z)/0:0); Ethanolamine; Hydrogen Ion; L-Serine; O-Phosphoethanolamine; PC(16:0/20:3(8Z,11Z,14Z)); PE(16:0/20:3(8Z,11Z,14Z)); PS(16:0/20:3(8Z,11Z,14Z)); Pyrophosphate

References:
PMID 15057822, PMID 15632090, PMID 22673903, PMID 15489334, PMID 6862014, PMID 2618245